Terpenoid backbone biosynthesis in Jonesia denitrificans DSM 20603
Subsystem of KBase model GCF_000024065.1, a genome-scale metabolic model of Jonesia denitrificans DSM 20603. It holds 13 reactions and 9 genes.
The model file names no subsystems; reactions are grouped by the subsystem or pathway that their identifiers have in BiGG, VMH, KEGG or MetaCyc, so a group may be only a fragment of its pathway.

1. dimethyallyl diphosphate:NADP+ oxidoreductase, EC 1.17.1.2
   NADPH + H+ + 1-Hydroxy-2-methyl-2-butenyl 4-diphosphate -> H2O + NADP + DMAPP  (cytosol)
   Genes: JDEN_RS03750

2. Isopentenyl-diphosphate delta3-delta2-isomerase, EC 5.3.3.2
   Isopentenyldiphosphate <-> DMAPP  (cytosol)
   Genes: JDEN_RS01715

3. Dimethylallyl-diphosphate:isopentenyl-diphosphate, EC 2.5.1.1
   Isopentenyldiphosphate + DMAPP -> PPi + H+ + Geranyldiphosphate  (cytosol)
   Genes: JDEN_RS01710 and JDEN_RS07210

4. Geranyl-diphosphate:isopentenyl-diphosphate geranyltrans-transferase, EC 2.5.1.10
   Isopentenyldiphosphate + Geranyldiphosphate -> PPi + H+ + Farnesyldiphosphate  (cytosol)
   Genes: JDEN_RS02750 or (JDEN_RS01710 and JDEN_RS07210)

5. trans,trans-Farnesyl-diphosphate:isopentenyl-diphosphate farnesyltranstransferase, EC 2.5.1.29
   Isopentenyldiphosphate + Farnesyldiphosphate -> PPi + H+ + Geranylgeranyl diphosphate  (cytosol)
   Genes: JDEN_RS02750 or (JDEN_RS01710 and JDEN_RS07210)

6. Undecaprenyl diphosphate synthase, EC 2.5.1.31
   8 Isopentenyldiphosphate + Farnesyldiphosphate -> 8 PPi + 8 H+ + Bactoprenyl diphosphate  (cytosol)

7. 1-Deoxy-D-xylulose-5-phosphate isomeroreductase, EC 1.1.1.267
   NADP + 2-C-methyl-D-erythritol4-phosphate <-> NADPH + H+ + 1-deoxy-D-xylulose5-phosphate  (cytosol)
   Genes: JDEN_RS05065

8. 1-hydroxy-2-methyl-2-(E)-butenyl 4-diphosphate reductase (dmpp), EC 1.17.1.2
   NADH + H+ + 1-Hydroxy-2-methyl-2-butenyl 4-diphosphate -> H2O + NAD + DMAPP  (cytosol)
   Genes: JDEN_RS03750

9. isopentenyl-diphosphate:NAD+ oxidoreductase, EC 1.17.1.2
   NADH + H+ + 1-Hydroxy-2-methyl-2-butenyl 4-diphosphate -> H2O + NAD + Isopentenyldiphosphate  (cytosol)
   Genes: JDEN_RS03750

10. CTP: 2-C-Methyl-D-erythritol 4-phosphate cytidylyltransferase, EC 2.7.7.60
   CTP + 2-C-methyl-D-erythritol4-phosphate <-> PPi + 4--cytidine5-diphospho-2-C-methyl-D-erythritol  (cytosol)
   Genes: JDEN_RS09285 and JDEN_RS10435

11. ATP:4-(Cytidine 5'-diphospho)-2-C-methyl-D-erythritol 2-phosphotransferase, EC 2.7.1.148
   ATP + 4--cytidine5-diphospho-2-C-methyl-D-erythritol -> ADP + H+ + 2-phospho-4--cytidine5-diphospho-2-C-methyl-D-erythritol  (cytosol)

12. 2-Phospho-4-(cytidine 5'-diphospho)-2-C-methyl-D-erythritol CMP-lyase (cyclizing), EC 4.6.1.12
   2-phospho-4--cytidine5-diphospho-2-C-methyl-D-erythritol <-> CMP + 2-C-methyl-D-erythritol2-4-cyclodiphosphate  (cytosol)
   Genes: JDEN_RS10430

13. isopentenyl-diphosphate:NAD(P)+ oxidoreductase, EC 1.17.1.2
   NADPH + H+ + 1-Hydroxy-2-methyl-2-butenyl 4-diphosphate -> H2O + NADP + Isopentenyldiphosphate  (cytosol)
   Genes: JDEN_RS03750